2,4,6-trichlorophenol degradation in Blautia producta
Subsystem of YL58 (AGStecher/OMM12-Resource), a genome-scale metabolic model of Blautia producta. It holds 3 reactions and 1 gene.

1. 3-oxoadipate:NAD+ oxidoreductase, EC 1.3.1.32
   H+ + NADH + Maleylacetate => NAD + 3-Oxoadipate  (cytosol)
   Genes: QQQ94016_1

2. 3-oxoadipate:NADP+ oxidoreductase, EC 1.3.1.32
   H+ + NADPH + Maleylacetate => NADP + 3-Oxoadipate  (cytosol)
   Genes: QQQ94016_1

3. maleylacetate reductase, EC 1.3.1.32
   H+ + NADH + 5-Methylmaleylacetate => NAD + 2-Methyl-3-oxoadipate  (cytosol)
   Genes: QQQ94016_1